Biosynthesis of nucleotide sugars - Kingella potus
KEGG pathway kpot01250
Organism: Kingella potus (Prokaryotes > Bacteria > Betaproteobacteria > Kingella)
Derived from the reference map by orthology, which does not show that the pathway is active here.
Class: Pathway map

## CMP-KDO biosynthesis, ribulose-5P => CMP-KDO (module M00063, partly present)
1) D-Ribulose 5-phosphate => D-Arabinose 5-phosphate. Reaction R01530. No gene is listed for this step.
2) D-Arabinose 5-phosphate => 3-Deoxy-D-manno-octulosonate 8-phosphate. 3-Deoxy-D-manno-octulosonate 8-phosphate + Orthophosphate <=> Phosphoenolpyruvate + D-Arabinose 5-phosphate + H2O (R03254, EC 2.5.1.55). Catalysed by 2-dehydro-3-deoxyphosphooctonate aldolase (KDO 8-P synthase): kdsA (LVJ84_13420).
3) 3-Deoxy-D-manno-octulosonate 8-phosphate => 3-Deoxy-D-manno-octulosonate. 3-Deoxy-D-manno-octulosonate 8-phosphate + H2O <=> 3-Deoxy-D-manno-octulosonate + Orthophosphate (R03350, EC 3.1.3.45). Catalysed by 3-deoxy-D-manno-octulosonate 8-phosphate phosphatase (KDO 8-P phosphatase): LVJ84_13460.
4) 3-Deoxy-D-manno-octulosonate => CMP-3-deoxy-D-manno-octulosonate. CTP + 3-Deoxy-D-manno-octulosonate <=> Diphosphate + CMP-3-deoxy-D-manno-octulosonate (R03351, EC 2.7.7.38). Catalysed by 3-deoxy-manno-octulosonate cytidylyltransferase (CMP-KDO synthetase): kdsB (LVJ84_06360).

## ADP-LDmanHep biosynthesis, sedoheptulose-7P => ADP-LDmanHep (module M00064, partly present)
1) Sedoheptulose 7-phosphate => D-glycero-beta-D-manno-Heptose 7-phosphate. Reaction R05645. No gene is listed for this step.
2) D-glycero-beta-D-manno-Heptose 7-phosphate => D-glycero-beta-D-manno-Heptose 1,7-bisphosphate. ATP + D-glycero-beta-D-manno-Heptose 7-phosphate <=> ADP + D-glycero-beta-D-manno-Heptose 1,7-bisphosphate (R05646, EC 2.7.1.167). Catalysed by D-glycero-beta-D-manno-heptose-7-phosphate kinase: rfaE1 (LVJ84_04590).
3) D-glycero-beta-D-manno-Heptose 1,7-bisphosphate => D-glycero-beta-D-manno-Heptose 1-phosphate. Reaction R05647. No gene is listed for this step.
4) D-glycero-beta-D-manno-Heptose 1-phosphate => ADP-D-glycero-beta-D-manno-heptose. ATP + D-glycero-beta-D-manno-Heptose 1-phosphate <=> Diphosphate + ADP-D-glycero-beta-D-manno-heptose (R05644, EC 2.7.7.70). Catalysed by D-glycero-beta-D-manno-heptose 1-phosphate adenylyltransferase: rfaE2 (LVJ84_01230).
5) ADP-D-glycero-beta-D-manno-heptose <=> ADP-L-glycero-beta-D-manno-heptose (R05176, EC 5.1.3.20). Catalysed by ADP-L-glycero-D-manno-heptose 6-epimerase: rfaD (LVJ84_03360).

## dTDP-L-Rha biosynthesis, Glc-1P => dTDP-L-Rha (module M00793, partly present)
1) D-Glucose 1-phosphate => dTDP-glucose. dTTP + D-Glucose 1-phosphate <=> Diphosphate + dTDP-glucose (R02328, EC 2.7.7.24). Catalysed by glucose-1-phosphate thymidylyltransferase: rfbA (LVJ84_03845).
2) dTDP-glucose => dTDP-4-oxo-6-deoxy-D-glucose. dTDP-glucose <=> dTDP-4-oxo-6-deoxy-D-glucose + H2O (R06513, EC 4.2.1.46). Catalysed by dTDP-glucose 4,6-dehydratase: rfbB (LVJ84_03850).
3) dTDP-4-oxo-6-deoxy-D-glucose => dTDP-4-dehydro-beta-L-rhamnose. Reaction R06514. No gene is listed for this step.
4) dTDP-4-dehydro-beta-L-rhamnose => dTDP-L-rhamnose. dTDP-L-rhamnose + NADP+ <=> dTDP-4-dehydro-beta-L-rhamnose + NADPH + H+ (R02777, EC 1.1.1.133). Catalysed by dTDP-4-dehydrorhamnose reductase: rfbD (LVJ84_01505).

## UDP-MurNAc biosynthesis, anhMurNAc => UDP-MurNAc (module M00996, partly present)
1) 1,6-Anhydro-N-acetyl-beta-muramate => N-Acetylmuramic acid 6-phosphate. ATP + 1,6-Anhydro-N-acetyl-beta-muramate + H2O <=> ADP + N-Acetylmuramic acid 6-phosphate (R12755, EC 2.7.1.170). Catalysed by anhydro-N-acetylmuramic acid kinase: LVJ84_11020.
2) N-Acetylmuramic acid 6-phosphate => N-Acetylmuramate. N-Acetylmuramic acid 6-phosphate + H2O <=> N-Acetylmuramate + Orthophosphate (R11785, EC 3.1.3.105). Catalysed by N-acetyl-D-muramate 6-phosphate phosphatase: LVJ84_05480.
3) N-Acetylmuramate => N-Acetylmuramic acid alpha-1-phosphate. N-Acetylmuramate + ATP <=> N-Acetylmuramic acid alpha-1-phosphate + ADP (R11024, EC 2.7.1.221). Catalysed by N-acetylmuramate 1-kinase: LVJ84_09265.
4) N-Acetylmuramic acid alpha-1-phosphate => UDP-N-acetylmuramate. Reaction R11025. No gene is listed for this step.

## Further reactions
- UDP-N-acetyl-alpha-D-glucosamine => UDP-N-acetyl-3-(1-carboxyvinyl)-D-glucosamine. Phosphoenolpyruvate + UDP-N-acetyl-alpha-D-glucosamine <=> UDP-N-acetyl-3-(1-carboxyvinyl)-D-glucosamine + Orthophosphate (R00660, EC 2.5.1.7). Catalysed by UDP-N-acetylglucosamine 1-carboxyvinyltransferase: murA (LVJ84_03540).
- CDP-4-dehydro-6-deoxy-D-glucose => CDP-4-dehydro-3,6-dideoxy-D-glucose. CDP-4-dehydro-3,6-dideoxy-D-glucose + NAD+ + H2O <=> CDP-4-dehydro-6-deoxy-D-glucose + NADH + H+ (R03391, EC 1.17.1.1). Catalysed by CDP-4-dehydro-6-deoxyglucose reductase, E3: LVJ84_05210.
- CDP-4-dehydro-6-deoxy-D-glucose => CDP-4-dehydro-3,6-dideoxy-D-glucose. CDP-4-dehydro-3,6-dideoxy-D-glucose + NADP+ + H2O <=> CDP-4-dehydro-6-deoxy-D-glucose + NADPH + H+ (R03392, EC 1.17.1.1). Catalysed by CDP-4-dehydro-6-deoxyglucose reductase, E3: LVJ84_05210.
- UDP-2-acetamido-2-deoxy-alpha-D-ribo-hex-3-uluronate => UDP-2-acetamido-3-amino-2,3-dideoxy-alpha-D-glucuronate. UDP-2-acetamido-2-deoxy-alpha-D-ribo-hex-3-uluronate + L-Glutamate <=> UDP-2-acetamido-3-amino-2,3-dideoxy-alpha-D-glucuronate + 2-Oxoglutarate (R10141, EC 2.6.1.98). Catalysed by UDP-2-acetamido-2-deoxy-ribo-hexuluronate aminotransferase: LVJ84_08360.
- UDP-2-acetamido-3-amino-2,3-dideoxy-alpha-D-glucuronate => UDP-2,3-diacetamido-2,3-dideoxy-alpha-D-glucuronate. Acetyl-CoA + UDP-2-acetamido-3-amino-2,3-dideoxy-alpha-D-glucuronate <=> CoA + UDP-2,3-diacetamido-2,3-dideoxy-alpha-D-glucuronate (R10100, EC 2.3.1.201). Catalysed by UDP-2-acetamido-3-amino-2,3-dideoxy-glucuronate N-acetyltransferase: LVJ84_08365.
- D-Glucose 1-phosphate => UDP-glucose. UTP + D-Glucose 1-phosphate <=> Diphosphate + UDP-glucose (R00289, EC 2.7.7.9). Catalysed by UTP--glucose-1-phosphate uridylyltransferase: galU (LVJ84_02530).
- alpha-D-Glucose 6-phosphate <=> D-Fructose 6-phosphate (R13199, EC 5.3.1.9). Catalysed by glucose-6-phosphate isomerase: pgi (LVJ84_01145).
- N-Acetyl-D-glucosamine => N-Acetyl-alpha-D-glucosamine 1-phosphate. N-Acetyl-D-glucosamine + ATP <=> N-Acetyl-alpha-D-glucosamine 1-phosphate + ADP (R08968, EC 2.7.1.162, 2.7.1.-). Catalysed by N-acetylmuramate 1-kinase: LVJ84_09265.
- D-Fructose => D-Fructose 6-phosphate. ATP + D-Fructose <=> ADP + D-Fructose 6-phosphate (R00760, EC 2.7.1.4). Catalysed by fructokinase: LVJ84_09640.
